One subsystem of AGORA2 Erysipelotrichaceae nov ERR2221179, a genome-scale metabolic model of Erysipelotrichaceae nov ERR2221179, version 2.01: 3 reactions and 1 gene.

1. tryptophan synthase (indoleglycerol phosphate), EC 4.2.1.20
   C-(3-Indolyl)-glycerol 3-phosphate + L-serine → Glyceraldehyde 3-phosphate + H2O + L-tryptophan  (cytosol)
   Genes: unknown gene and ERR2221179.contigs.RAST.CDS.1124

2. (1S,2R)-1-C-(indol-3-yl)glycerol 3-phosphate, EC 4.2.1.20
   C-(3-Indolyl)-glycerol 3-phosphate ⇌ Glyceraldehyde 3-phosphate + Indole  (cytosol)
   Genes: unknown gene and ERR2221179.contigs.RAST.CDS.1124

3. tryptophan synthase (indole), EC 4.2.1.122, 4.2.1.20
   Indole + L-serine → H2O + L-tryptophan  (cytosol)
   Genes: ERR2221179.contigs.RAST.CDS.1124 and unknown gene

Subsystem: Tryptophan metabolism